# Cardiolipin Biosynthesis CL(a-13:0/i-14:0/a-25:0/i-21:0)[rac] (SMP0389198)

Organism: Homo sapiens
Category: Metabolite Pathway / Metabolic

## Summary
Cardiolipin (CL) is an important component of the inner mitochondrial membrane where it constitutes about 20% of the total lipid composition. It is essential for the optimal function of numerous enzymes that are involved in mitochondrial energy metabolism (Wikipedia). Cardiolipin biosynthesis occurs mainly in the mitochondria, but there also exists an alternative synthesis route for CDP-diacylglycerol that takes place in the endoplasmic reticulum. This second route may supplement this pathway. All membrane-localized enzymes are coloured dark green in the image. First, dihydroxyacetone phosphate (or glycerone phosphate) from glycolysis is used by the cytosolic enzyme glycerol-3-phosphate dehydrogenase [NAD(+)] to synthesize sn-glycerol 3-phosphate. Second, the mitochondrial outer membrane enzyme glycerol-3-phosphate acyltransferase esterifies an acyl-group to the sn-1 position of sn-glycerol 3-phosphate to form 1-acyl-sn-glycerol 3-phosphate (lysophosphatidic acid or LPA). Third, the enzyme 1-acyl-sn-glycerol-3-phosphate acyltransferase converts LPA into phosphatidic acid (PA or 1,2-diacyl-sn-glycerol 3-phosphate) by esterifying an acyl-group to the sn-2 position of the glycerol backbone. PA is then transferred to the inner mitochondrial membrane to continue cardiolipin synthesis. Fourth, magnesium-dependent phosphatidate cytidylyltransferase catalyzes the conversion of PA into CDP-diacylglycerol. Fifth, CDP-diacylglycerol--glycerol-3-phosphate 3-phosphatidyltransferase synthesizes phosphatidylglycerophosphate (PGP). Sixth, phosphatidylglycerophosphatase and protein-tyrosine phosphatase dephosphorylates PGP to form phosphatidylglycerol (PG). Last, cardiolipin synthase catalyzes the synthesis of cardiolipin by transferring a phosphatidyl group from a second CDP-diacylglycerol to PG. It requires a divalent metal cation cofactor.

## Reactions among these elements
1. Dihydroxyacetone phosphate + NADH => Glycerol 3-phosphate + NAD; enzyme: Glycerol-3-phosphate dehydrogenase [NAD(+)], cytoplasmic (GPD1)
2. Anteisotridecanoyl-CoA + Glycerol 3-phosphate => Coenzyme A + LysoPA(a-13:0/0:0); enzyme: Glycerol-3-phosphate acyltransferase (GPAM)
3. LysoPA(a-13:0/0:0) + Isotetradecanoyl-CoA => PA(a-13:0/i-14:0) + Coenzyme A; enzyme: 1-Acyl-sn-glycerol-3-phosphate acyltransferase epsilon (AGPAT5)
4. Cytidine triphosphate + PA(a-13:0/i-14:0) => Pyrophosphate + CDP-DG(a-13:0/i-14:0); enzyme: Phosphatidate cytidylyltransferase 2 (CDS2)
5. CDP-DG(a-13:0/i-14:0) + Glycerol 3-phosphate => PGP(a-13:0/i-14:0) + Cytidine monophosphate; enzyme: CDP-diacylglycerol--glycerol-3-phosphate 3-phosphatidyltransferase, mitochondrial (PGS1)

## Proteins
Glycerol-3-phosphate dehydrogenase [NAD(+)], cytoplasmic (GPD1, P21695); 1-Acyl-sn-glycerol-3-phosphate acyltransferase epsilon (AGPAT5, Q9NUQ2); Phosphatidate cytidylyltransferase 2 (CDS2, O95674); CDP-diacylglycerol--glycerol-3-phosphate 3-phosphatidyltransferase, mitochondrial (PGS1, Q32NB8); Phosphatidylglycerophosphatase and protein-tyrosine phosphatase 1 (PTPMT1, Q8WUK0); Cardiolipin synthase (CRLS1, Q9UJA2); Glycerol-3-phosphate acyltransferase

## Genes in the diagram
GPAM

## Metabolites
Anteisotridecanoyl-CoA; CDP-DG(a-13:0/i-14:0); CDP-DG(a-25:0/i-21:0); Coenzyme A; Cytidine monophosphate; Cytidine triphosphate; Dihydroxyacetone phosphate; Glycerol 3-phosphate; Hydrogen Ion; Isotetradecanoyl-CoA; LysoPA(a-13:0/0:0); NAD; NADH; PA(a-13:0/i-14:0); PG(16:0/16:0); PGP(a-13:0/i-14:0); Phosphate; Pyrophosphate; Water

## References
PMID 16678169, PMID 21173190, PMID 22409430, PMID 18238778, PMID 16460752, PMID 24549054, PMID 7772607, PMID 14702039, PMID 17974005